One subsystem of Path2Models BMID000000141920, a genome-scale metabolic model of Salmonella typhimurium (strain 14028s / SGSC 2262): 10 reactions and 14 genes.
The model assigns no subsystems; reactions are grouped by the KEGG pathway of their KEGG reaction, so a group may be only a fragment of its pathway. Arrows are two-way because the pipeline did not curate directions.

1. R07765, EC 1.3.1.93
   H(+) + NADH(2-) + (2E)-Octadecenoyl-[acp] <=> Octadecanoyl-[acyl-carrier protein] + NAD(+)  (intracellular)
   Genes: STM14_2053

2. R07764, EC 4.2.1.134
   H2O + (2E)-Octadecenoyl-[acp] <=> 3-Hydroxyoctadecanoyl-[acp]  (intracellular)
   Genes: STM14_0269

3. R07763, EC 1.1.1.100
   H(+) + 3-Oxostearoyl-[acp] + NADPH <=> 3-Hydroxyoctadecanoyl-[acp] + NADP(+)  (intracellular)
   Genes: STM14_1368

4. R07759, EC 1.1.1.-, 1.1.1.211, 1.1.1.330
   H(+) + 3-oxooctadecanoyl-CoA(4-) + NADPH <=> 3-hydroxyoctadecanoyl-CoA(4-) + NADP(+)  (intracellular)
   Genes: STM14_1368

5. R07762, EC 2.3.1.179, 2.3.1.199, 2.3.1.41
   CO(2) + 3-Oxostearoyl-[acp] + holo-[acyl-carrier protein] <=> carboxyacetyl-[acyl-carrier protein] + palmitoyl-[acyl-carrier protein]  (intracellular)
   Genes: STM14_1370 or STM14_2927

6. R07951, EC 4.2.1.-
   H2O + (2E,6Z,9Z,12Z,15Z,18Z)-Tetracosahexa-2,6,9,12,15,18-enoyl-CoA <=> (6Z,9Z,12Z,15Z,18Z)-3-Hydroxytetracosapenta-6,9,12,15,18-enoyl-CoA  (intracellular)
   Genes: STM14_2937 or STM14_4789

7. Palmitoyl-CoA hydrolase, EC 3.1.2.2, 3.1.2.22
   H2O + palmitoyl-CoA <=> H(+) + palmitate + CoA  (intracellular)
   Genes: STM14_2099 or STM14_0548 or STM14_0594 or STM14_2199 or MetaCyc_GH9O_671_MONOMER or MetaCyc_GH9O_1506_MONOMER or MetaCyc_GH9O_2778_MONOMER

8. Stearoyl-CoA hydrolase, EC 3.1.2.2, 3.1.2.20
   H2O + stearoyl-CoA(4-) <=> H(+) + CoA + stearate  (intracellular)
   Genes: STM14_0548 or STM14_0594

9. Oleoyl-CoA hydrolase, EC 3.1.2.-, 3.1.2.2, 3.1.2.20
   H2O + oleoyl-CoA(4-) <=> H(+) + CoA + oleate  (intracellular)
   Genes: STM14_0548 or STM14_0594

10. R07935, EC 4.2.1.-, 4.2.1.74
   H2O + (2E,6Z,9Z,12Z,15Z,18Z,21Z)-Tetracosahepta-2,6,9,12,15,18,21-enoyl- CoA <=> (6Z,9Z,12Z,15Z,18Z,21Z)-3-Hydroxytetracosahexa-6,9,12,15,18,21- enoyl-CoA  (intracellular)
   Genes: STM14_2937 or STM14_4789

Genes: STM14_2053, STM14_0269, STM14_1370, STM14_2927, STM14_1368, STM14_2937, STM14_4789, STM14_2099, STM14_0548, STM14_0594, STM14_2199, MetaCyc_GH9O_671_MONOMER, MetaCyc_GH9O_1506_MONOMER, MetaCyc_GH9O_2778_MONOMER

Subsystem: Biosynthesis of unsaturated fatty acids